One subsystem of EaedisUSNM41457 (maureencarey/paradigm), a genome-scale metabolic model of an organism or community that the file does not name: 6 reactions and 4 genes.
The model file names no subsystems; reactions are grouped by the subsystem or pathway that their identifiers have in BiGG, VMH, KEGG or MetaCyc, so a group may be only a fragment of its pathway.

1. Adenylate kinase (Inorganic triphosphate), EC 2.7.4.3
   AMP + Inorganic triphosphate -> ADP + Diphosphate  (cytosol)
   Genes: EDEG_02153-t26_1-p1

2. NTP2
   DATP + H2O -> DADP + H+ + Phosphate  (cytosol)
   Genes: EDEG_02493-t26_1-p1

3. DTTP nucleotidohydrolase, EC 3.6.1.39, 3.6.1.5
   DTTP + H2O -> DTDP + H+ + Phosphate  (cytosol)
   Genes: EDEG_02493-t26_1-p1 or EDEG_02886-t26_1-p1

4. NTP8, EC 3.6.1.39
   DUTP + H2O -> DUDP + H+ + Phosphate  (cytosol)
   Genes: EDEG_02493-t26_1-p1

5. CMP deaminase, EC 3.5.4.12
   CMP + H2O + H+ -> Ammonium + UMP  (cytosol)
   Genes: EDEG_01649-t26_1-p1

6. NTP6, EC 3.6.1.15
   DCTP + H2O -> DCDP + H+ + Phosphate  (cytosol)
   Genes: EDEG_02493-t26_1-p1

Subsystem: Nucleotide Metabolism